One subsystem of KBase model GCF_001584185.1, a genome-scale metabolic model of Collimonas pratensis: 9 reactions and 13 genes.
The model file names no subsystems; reactions are grouped by the subsystem or pathway that their identifiers have in BiGG, VMH, KEGG or MetaCyc, so a group may be only a fragment of its pathway.

- H2O + N-Acetyl-D-glucosamine 6-phosphate <=> Acetate + D-Glucosamine phosphate in the cytosol. N-Acetyl-D-glucosamine-6-phosphate amidohydrolase (EC 3.5.1.25), encoded by CPter91_RS15510 and CPter91_RS07265.
- H2O + D-Glucosamine phosphate => NH3 + D-fructose-6-phosphate in the cytosol. D-glucosamine-6-phosphate aminohydrolase (ketol isomerizing) (EC 3.5.99.6), encoded by CPter91_RS15515 and CPter91_RS07270.
- D-Glucosamine1-phosphate <=> D-Glucosamine phosphate in the cytosol. D-Glucosamine 1-phosphate 1,6-phosphomutase (EC 5.4.2.10), encoded by CPter91_RS14955.
- NADP + UDP-MurNAc <=> NADPH + H+ + UDP-N-acetylglucosamine enolpyruvate in the cytosol. UDP-N-acetylmuramate:NADP+ oxidoreductase (EC 1.1.1.158, 1.3.1.98), encoded by CPter91_RS05830.
- UDP-N-acetylglucosamine + Phosphoenolpyruvate <=> Phosphate + UDP-N-acetylglucosamine enolpyruvate in the cytosol. Phosphoenolpyruvate:UDP-N-acetyl-D-glucosamine 1-carboxyvinyl-transferase (EC 2.5.1.7), encoded by CPter91_RS02765.
- H2O + Chitobiose => 2 N-Acetyl-D-glucosamine in the cytosol. chitobiose N-acetylglucosaminohydrolase (EC 3.2.1.52), encoded by CPter91_RS07275.
- Acetyl-CoA + D-Glucosamine1-phosphate => CoA + H+ + N-Acetyl-D-glucosamine1-phosphate in the cytosol. Acetyl-CoA:D-glucosamine-1-phosphate N-acetyltransferase (EC 2.3.1.157), encoded by CPter91_RS02070.
- UTP + N-Acetyl-D-glucosamine1-phosphate <=> PPi + UDP-N-acetylglucosamine in the cytosol. UTP:N-acetyl-alpha-D-glucosamine-1-phosphate uridylyltransferase (EC 2.7.7.23), encoded by CPter91_RS02070.
- UDP-N-acetylglucosamine <=> UDP-N-acetyl-D-galactosamine in the cytosol. UDP-N-acetyl-D-glucosamine 4-epimerase (EC 5.1.3.2, 5.1.3.7), encoded by CPter91_RS18350 and CPter91_RS04435 and CPter91_RS01185 and CPter91_RS12695.

Genes: CPter91_RS18350, CPter91_RS04435, CPter91_RS01185, CPter91_RS12695, CPter91_RS15510, CPter91_RS07265, CPter91_RS15515, CPter91_RS07270, CPter91_RS05830, CPter91_RS02765, CPter91_RS07275, CPter91_RS02070, CPter91_RS14955

Subsystem: Amino sugar and nucleotide sugar metabolism